Cardiolipin Biosynthesis CL(i-13:0/i-12:0/a-21:0/i-12:0)[rac] (SMP0554879)

Organism: Bos taurus
Category: Metabolite Pathway / Metabolic
Propagated by homology from SMP0376716

Summary
Cardiolipin (CL) is an important component of the inner mitochondrial membrane where it constitutes about 20% of the total lipid composition. It is essential for the optimal function of numerous enzymes that are involved in mitochondrial energy metabolism (Wikipedia). Cardiolipin biosynthesis occurs mainly in the mitochondria, but there also exists an alternative synthesis route for CDP-diacylglycerol that takes place in the endoplasmic reticulum. This second route may supplement this pathway. All membrane-localized enzymes are coloured dark green in the image. First, dihydroxyacetone phosphate (or glycerone phosphate) from glycolysis is used by the cytosolic enzyme glycerol-3-phosphate dehydrogenase [NAD(+)] to synthesize sn-glycerol 3-phosphate. Second, the mitochondrial outer membrane enzyme glycerol-3-phosphate acyltransferase esterifies an acyl-group to the sn-1 position of sn-glycerol 3-phosphate to form 1-acyl-sn-glycerol 3-phosphate (lysophosphatidic acid or LPA). Third, the enzyme 1-acyl-sn-glycerol-3-phosphate acyltransferase converts LPA into phosphatidic acid (PA or 1,2-diacyl-sn-glycerol 3-phosphate) by esterifying an acyl-group to the sn-2 position of the glycerol backbone. PA is then transferred to the inner mitochondrial membrane to continue cardiolipin synthesis. Fourth, magnesium-dependent phosphatidate cytidylyltransferase catalyzes the conversion of PA into CDP-diacylglycerol. Fifth, CDP-diacylglycerol--glycerol-3-phosphate 3-phosphatidyltransferase synthesizes phosphatidylglycerophosphate (PGP). Sixth, phosphatidylglycerophosphatase and protein-tyrosine phosphatase dephosphorylates PGP to form phosphatidylglycerol (PG). Last, cardiolipin synthase catalyzes the synthesis of cardiolipin by transferring a phosphatidyl group from a second CDP-diacylglycerol to PG. It requires a divalent metal cation cofactor.

Proteins
Glycerol-3-phosphate dehydrogenase [NAD(+)], cytoplasmic (GPD1, Q5EA88); Glycerol-3-phosphate dehydrogenase [NAD(+)], cytoplasmic (GPD1, Q2HJE6); Phosphatidate cytidylyltransferase 2 (CDS2, A0JNC1); CDP-diacylglycerol--glycerol-3-phosphate 3-phosphatidyltransferase, mitochondrial (PGS1, Q2KJ28); Glycerol-3-phosphate acyltransferase; 1-Acyl-sn-glycerol-3-phosphate acyltransferase epsilon; Phosphatidylglycerophosphatase and protein-tyrosine phosphatase 1; Cardiolipin synthase

Genes in the diagram
GPAM, AGPAT4, PTPMT1, CRLS1

Metabolites
CDP-DG(a-21:0/i-12:0); CDP-DG(i-13:0/i-12:0); Coenzyme A; Cytidine monophosphate; Cytidine triphosphate; Dihydroxyacetone phosphate; Glycerol 3-phosphate; Hydrogen Ion; Isododecanoyl-CoA; Isotridecanoyl-CoA; LysoPA(i-13:0/0:0); NAD; NADH; PA(i-13:0/i-12:0); PG(16:0/16:0); PGP(i-13:0/i-12:0); Phosphate; Pyrophosphate; Water

Reactions among these elements
1. Dihydroxyacetone phosphate + NADH => Glycerol 3-phosphate + NAD; enzyme: Glycerol-3-phosphate dehydrogenase [NAD(+)], cytoplasmic (GPD1)
2. Isotridecanoyl-CoA + Glycerol 3-phosphate => Coenzyme A + LysoPA(i-13:0/0:0); enzyme: Glycerol-3-phosphate acyltransferase
3. LysoPA(i-13:0/0:0) + Isododecanoyl-CoA => PA(i-13:0/i-12:0) + Coenzyme A; enzyme: 1-Acyl-sn-glycerol-3-phosphate acyltransferase epsilon
4. Cytidine triphosphate + PA(i-13:0/i-12:0) => Pyrophosphate + CDP-DG(i-13:0/i-12:0); enzyme: Phosphatidate cytidylyltransferase 2
5. CDP-DG(i-13:0/i-12:0) + Glycerol 3-phosphate => PGP(i-13:0/i-12:0) + Cytidine monophosphate; enzyme: CDP-diacylglycerol--glycerol-3-phosphate 3-phosphatidyltransferase, mitochondrial

References
PMID 16305752, PMID 16276094, PMID 19393038